KBase model GCF_000300295.3: Transport
Organism: Piscirickettsia salmonis LF-89 = ATCC VR-1361
53 reactions and 56 genes.
The model file names no subsystems; reactions are grouped by the subsystem or pathway that their identifiers have in BiGG, VMH, KEGG or MetaCyc, so a group may be only a fragment of its pathway.

reaction | equation | compartment | EC | gene rule | PMID
rxn05318_c0: ADNt2r | H+ [extracellular space] + Adenosine [extracellular space] <=> H+ [cytosol] + Adenosine [cytosol] | several | - | PSLF89_RS07595 | -
rxn05614_c0: L-methionine R-oxide transport via ABC system | H2O [cytosol] + ATP [cytosol] + L-methionine R-oxide [extracellular space] => ADP [cytosol] + Phosphate [cytosol] + H+ [cytosol] + L-methionine R-oxide [cytosol] | several | - | PSLF89_RS01165 and PSLF89_RS01170 | -
rxn10344_c0: Lead (Pb+2) ABC transporter | H2O [cytosol] + ATP [cytosol] + Pb [cytosol] => ADP [cytosol] + Phosphate [cytosol] + H+ [cytosol] + Pb [extracellular space] | several | - | PSLF89_RS04280 and PSLF89_RS12460 and PSLF89_RS12565 and PSLF89_RS12560 and PSLF89_RS06140 and PSLF89_RS05770 and PSLF89_RS05300 and PSLF89_RS16475 and PSLF89_RS12465 and PSLF89_RS06615 and PSLF89_RS01460 and PSLF89_RS06800 and PSLF89_RS13640 and PSLF89_RS06145 and PSLF89_RS00270 and PSLF89_RS02495 and PSLF89_RS04265 and PSLF89_RS14555 | -
rxn05542_c0: oligopeptide-transporting ATPase | H2O [cytosol] + ATP [cytosol] + L-alanylglycine [extracellular space] => ADP [cytosol] + Phosphate [cytosol] + H+ [cytosol] + L-alanylglycine [cytosol] | several | 3.6.3.23, 3.A.1.5.- | (PSLF89_RS12425 and PSLF89_RS12275) or (PSLF89_RS04820 and PSLF89_RS00165 and PSLF89_RS06650 and PSLF89_RS07965 and PSLF89_RS12415) or PSLF89_RS12470 | -
rxn09685_c0: deoxyuridine transport in via proton symport | H+ [extracellular space] + Deoxyuridine [extracellular space] <=> H+ [cytosol] + Deoxyuridine [cytosol] | several | - | PSLF89_RS07595 | -
rxn05545_c0: Dipeptide transport via ABC system (ala-thr) | H2O [cytosol] + ATP [cytosol] + ala-L-Thr-L [extracellular space] => ADP [cytosol] + Phosphate [cytosol] + H+ [cytosol] + ala-L-Thr-L [cytosol] | several | 3.A.1.5.- | (PSLF89_RS12425 and PSLF89_RS12275) or (PSLF89_RS04820 and PSLF89_RS00165 and PSLF89_RS06650 and PSLF89_RS07965 and PSLF89_RS12415) or PSLF89_RS12470 | -
rxn11268_c0: phosphate ABC transporter permease protein | PPi [cytosol] + H+ [cytosol] => PPi [extracellular space] + H+ [extracellular space] | several | - | PSLF89_RS13050 | -
rxn05541_c0: Dipeptide transport via ABC system (ala-glu) | H2O [cytosol] + ATP [cytosol] + ala-L-glu-L [extracellular space] => ADP [cytosol] + Phosphate [cytosol] + H+ [cytosol] + ala-L-glu-L [cytosol] | several | 3.A.1.5.- | (PSLF89_RS12425 and PSLF89_RS12275) or (PSLF89_RS04820 and PSLF89_RS00165 and PSLF89_RS06650 and PSLF89_RS07965 and PSLF89_RS12415) or PSLF89_RS12470 | -
rxn05316_c0: INSt2r | H+ [extracellular space] + Inosine [extracellular space] <=> H+ [cytosol] + Inosine [cytosol] | several | - | PSLF89_RS07595 | -
rxn05198_c0: Transport of cytidine, extracellular | H+ [extracellular space] + Cytidine [extracellular space] <=> H+ [cytosol] + Cytidine [cytosol] | several | - | PSLF89_RS07595 | -
rxn05578_c0: glycerol-3-phosphate transport in via proton symport | H+ [extracellular space] + Glycerol-3-phosphate [extracellular space] <=> H+ [cytosol] + Glycerol-3-phosphate [cytosol] | several | - | PSLF89_RS06825 | -
rxn05200_c0: Transport of thymidine, extracellular | H+ [extracellular space] + Thymidine [extracellular space] <=> H+ [cytosol] + Thymidine [cytosol] | several | - | PSLF89_RS07595 | -
rxn05539_c0: oligopeptide-transporting ATPase | H2O [cytosol] + ATP [cytosol] + Cys-Gly [extracellular space] => ADP [cytosol] + Phosphate [cytosol] + H+ [cytosol] + Cys-Gly [cytosol] | several | 3.6.3.23, 3.A.1.5.- | (PSLF89_RS12425 and PSLF89_RS12275) or (PSLF89_RS04820 and PSLF89_RS00165 and PSLF89_RS06650 and PSLF89_RS07965 and PSLF89_RS12415) or PSLF89_RS12470 | -
rxn05535_c0: oligopeptide-transporting ATPase | H2O [cytosol] + ATP [cytosol] + Gly-Met [extracellular space] => ADP [cytosol] + Phosphate [cytosol] + H+ [cytosol] + Gly-Met [cytosol] | several | 3.6.3.23, 3.A.1.5.- | (PSLF89_RS12425 and PSLF89_RS12275) or (PSLF89_RS04820 and PSLF89_RS00165 and PSLF89_RS06650 and PSLF89_RS07965 and PSLF89_RS12415) or PSLF89_RS12470 | -
rxn10113_c0: cytochrome oxidase bo3 (ubiquinol-8: 2.5 protons) | 0.5 O2 [cytosol] + 2.5 H+ [cytosol] + Ubiquinol-8 [cytosol] => H2O [cytosol] + 2.5 H+ [extracellular space] + Ubiquinone-8 [cytosol] | several | - | (PSLF89_RS00215 and PSLF89_RS07245) or (PSLF89_RS07255 and PSLF89_RS00225) or (PSLF89_RS00230 and PSLF89_RS07260) or (PSLF89_RS07250 and PSLF89_RS00220) or (PSLF89_RS06490 and PSLF89_RS08405 and PSLF89_RS08400 and PSLF89_RS06495) or PSLF89_RS02020 or (PSLF89_RS04425 and PSLF89_RS04420) | -
rxn05317_c0: Transport of deoxyadenosine, extracellular | H+ [extracellular space] + Deoxyadenosine [extracellular space] <=> H+ [cytosol] + Deoxyadenosine [cytosol] | several | - | PSLF89_RS07595 | -
rxn10162_c0: Hexadecanoate transport via proton symport | H+ [extracellular space] + Palmitate [extracellular space] <=> H+ [cytosol] + Palmitate [cytosol] | several | - | PSLF89_RS03940 | -
rxn05533_c0: oligopeptide-transporting ATPase | H2O [cytosol] + ATP [cytosol] + ala-L-asp-L [extracellular space] => ADP [cytosol] + Phosphate [cytosol] + H+ [cytosol] + ala-L-asp-L [cytosol] | several | 3.6.3.23, 3.A.1.5.- | (PSLF89_RS12425 and PSLF89_RS12275) or (PSLF89_RS04820 and PSLF89_RS00165 and PSLF89_RS06650 and PSLF89_RS07965 and PSLF89_RS12415) or PSLF89_RS12470 | -
rxn05205_c0: Transport of deoxycytidine, extracellular | H+ [extracellular space] + Deoxycytidine [extracellular space] <=> H+ [cytosol] + Deoxycytidine [cytosol] | several | - | PSLF89_RS07595 | -
rxn12850_c0: Gly-Phe ABC transporters | H2O [cytosol] + ATP [cytosol] + Gly-Phe [extracellular space] => ADP [cytosol] + Phosphate [cytosol] + H+ [cytosol] + Gly-Phe [cytosol] | several | 3.A.1.5.- | (PSLF89_RS12425 and PSLF89_RS12275) or (PSLF89_RS04820 and PSLF89_RS00165 and PSLF89_RS06650 and PSLF89_RS07965 and PSLF89_RS12415) or PSLF89_RS12470 | -
rxn12848_c0: Gly-Cys ABC transporters | H2O [cytosol] + ATP [cytosol] + Gly-Cys [extracellular space] => ADP [cytosol] + Phosphate [cytosol] + H+ [cytosol] + Gly-Cys [cytosol] | several | 3.A.1.5.- | (PSLF89_RS12425 and PSLF89_RS12275) or (PSLF89_RS04820 and PSLF89_RS00165 and PSLF89_RS06650 and PSLF89_RS07965 and PSLF89_RS12415) or PSLF89_RS12470 | -
rxn09688_c0: deoxyguanosine transport in via proton symport | H+ [extracellular space] + Deoxyguanosine [extracellular space] <=> H+ [cytosol] + Deoxyguanosine [cytosol] | several | - | PSLF89_RS07595 | -
rxn05547_c0: oligopeptide-transporting ATPase | H2O [cytosol] + ATP [cytosol] + Gly-Gln [extracellular space] => ADP [cytosol] + Phosphate [cytosol] + H+ [cytosol] + Gly-Gln [cytosol] | several | 3.6.3.23, 3.A.1.5.- | (PSLF89_RS12425 and PSLF89_RS12275) or (PSLF89_RS04820 and PSLF89_RS00165 and PSLF89_RS06650 and PSLF89_RS07965 and PSLF89_RS12415) or PSLF89_RS12470 | -
rxn09687_c0: deoxyinosine transport in via proton symport | H+ [extracellular space] + Deoxyinosine [extracellular space] <=> H+ [cytosol] + Deoxyinosine [cytosol] | several | - | PSLF89_RS07595 | -
rxn10571_c0: Mg2+-importing ATPase | H2O [cytosol] + ATP [cytosol] + Mg [extracellular space] => ADP [cytosol] + Phosphate [cytosol] + H+ [cytosol] + Mg [cytosol] | several | 3.6.3.2, 7.2.2.m | - | -
rxn05312_c0: Inorganic phosphate transporter | Phosphate [extracellular space] + H+ [extracellular space] <=> Phosphate [cytosol] + H+ [cytosol] | several | 2.A.20.-.- | PSLF89_RS13050 | -
rxn12851_c0: Gly-Try ABC transporters | H2O [cytosol] + ATP [cytosol] + Gly-Tyr [extracellular space] => ADP [cytosol] + Phosphate [cytosol] + H+ [cytosol] + Gly-Tyr [cytosol] | several | 3.A.1.5.- | (PSLF89_RS12425 and PSLF89_RS12275) or (PSLF89_RS04820 and PSLF89_RS00165 and PSLF89_RS06650 and PSLF89_RS07965 and PSLF89_RS12415) or PSLF89_RS12470 | -
rxn05209_c0: Proton sodium antiport | H+ [cytosol] + Na+ [extracellular space] <=> H+ [extracellular space] + Na+ [cytosol] | several | - | PSLF89_RS10605 | -
rxn10163_c0: Tetradecanoate transport via proton symport | H+ [extracellular space] + Myristic acid [extracellular space] <=> H+ [cytosol] + Myristic acid [cytosol] | several | - | PSLF89_RS03940 | -
rxn05613_c0: L-methionine S-oxide transport via ABC system | H2O [cytosol] + ATP [cytosol] + L-Methionine S-oxide [extracellular space] => ADP [cytosol] + Phosphate [cytosol] + H+ [cytosol] + L-Methionine S-oxide [cytosol] | several | - | PSLF89_RS01165 and PSLF89_RS01170 | -
rxn10473_c0: chlorideion transport out via diffusion | Cl- [cytosol] <=> Cl- [extracellular space] | several | - | PSLF89_RS15565 | -
rxn05544_c0: oligopeptide-transporting ATPase | H2O [cytosol] + ATP [cytosol] + Ala-Leu [extracellular space] => ADP [cytosol] + Phosphate [cytosol] + H+ [cytosol] + Ala-Leu [cytosol] | several | 3.6.3.23, 3.A.1.5.- | (PSLF89_RS12425 and PSLF89_RS12275) or (PSLF89_RS04820 and PSLF89_RS00165 and PSLF89_RS06650 and PSLF89_RS07965 and PSLF89_RS12415) or PSLF89_RS12470 | -
rxn05537_c0: oligopeptide-transporting ATPase | H2O [cytosol] + ATP [cytosol] + gly-asp-L [extracellular space] => ADP [cytosol] + Phosphate [cytosol] + H+ [cytosol] + gly-asp-L [cytosol] | several | 3.6.3.23 | (PSLF89_RS12425 and PSLF89_RS12275) or (PSLF89_RS04820 and PSLF89_RS00165 and PSLF89_RS06650 and PSLF89_RS07965 and PSLF89_RS12415) or PSLF89_RS12470 | -
rxn05201_c0: Hypoxanthine ion-coupled transport | H+ [extracellular space] + HYXN [extracellular space] <=> H+ [cytosol] + HYXN [cytosol] | several | - | PSLF89_RS06855 | -
rxn05538_c0: Dipeptide transport via ABC system (gly-pro-L) | H2O [cytosol] + ATP [cytosol] + gly-pro-L [extracellular space] => ADP [cytosol] + Phosphate [cytosol] + H+ [cytosol] + gly-pro-L [cytosol] | several | 3.A.1.5.- | (PSLF89_RS12425 and PSLF89_RS12275) or (PSLF89_RS04820 and PSLF89_RS00165 and PSLF89_RS06650 and PSLF89_RS07965 and PSLF89_RS12415) or PSLF89_RS12470 | -
rxn05651_c0: sulfate transport in via proton symport | Sulfate [extracellular space] + H+ [extracellular space] <=> Sulfate [cytosol] + H+ [cytosol] | several | 2.A.53.-.- | PSLF89_RS08220 | -
rxn12849_c0: Gly-Leu ABC transporters | H2O [cytosol] + ATP [cytosol] + Gly-Leu [extracellular space] => ADP [cytosol] + Phosphate [cytosol] + H+ [cytosol] + Gly-Leu [cytosol] | several | 3.A.1.5.- | (PSLF89_RS12425 and PSLF89_RS12275) or (PSLF89_RS04820 and PSLF89_RS00165 and PSLF89_RS06650 and PSLF89_RS07965 and PSLF89_RS12415) or PSLF89_RS12470 | -
rxn05301_c0: TYRt6 | H+ [extracellular space] + L-Tyrosine [extracellular space] <=> H+ [cytosol] + L-Tyrosine [cytosol] | several | 2.A.3.1.- | PSLF89_RS00435 and PSLF89_RS07330 | -
rxn05468_c0: O2 transport via diffusion | O2 [extracellular space] <=> O2 [cytosol] | several | - | - | -
rxn05534_c0: Dipeptide transport via ABC system (gly-glu) | H2O [cytosol] + ATP [cytosol] + gly-glu-L [extracellular space] => ADP [cytosol] + Phosphate [cytosol] + H+ [cytosol] + gly-glu-L [cytosol] | several | - | (PSLF89_RS12425 and PSLF89_RS12275) or (PSLF89_RS04820 and PSLF89_RS00165 and PSLF89_RS06650 and PSLF89_RS07965 and PSLF89_RS12415) or PSLF89_RS12470 | -
rxn05540_c0: oligopeptide-transporting ATPase | H2O [cytosol] + ATP [cytosol] + Ala-Gln [extracellular space] => ADP [cytosol] + Phosphate [cytosol] + H+ [cytosol] + Ala-Gln [cytosol] | several | 3.6.3.23, 3.A.1.5.- | (PSLF89_RS12425 and PSLF89_RS12275) or (PSLF89_RS04820 and PSLF89_RS00165 and PSLF89_RS06650 and PSLF89_RS07965 and PSLF89_RS12415) or PSLF89_RS12470 | -
rxn05536_c0: Dipeptide transport via ABC system (met-ala) | H2O [cytosol] + ATP [cytosol] + met-L-ala-L [extracellular space] => ADP [cytosol] + Phosphate [cytosol] + H+ [cytosol] + met-L-ala-L [cytosol] | several | 3.A.1.5.- | (PSLF89_RS12425 and PSLF89_RS12275) or (PSLF89_RS04820 and PSLF89_RS00165 and PSLF89_RS06650 and PSLF89_RS07965 and PSLF89_RS12415) or PSLF89_RS12470 | -
rxn05546_c0: Dipeptide transport via ABC system (gly-asn) | H2O [cytosol] + ATP [cytosol] + gly-asn-L [extracellular space] => ADP [cytosol] + Phosphate [cytosol] + H+ [cytosol] + gly-asn-L [cytosol] | several | 3.A.1.5.- | (PSLF89_RS12425 and PSLF89_RS12275) or (PSLF89_RS04820 and PSLF89_RS00165 and PSLF89_RS06650 and PSLF89_RS07965 and PSLF89_RS12415) or PSLF89_RS12470 | -
rxn10161_c0: Octadecanoate transport via proton symport | H+ [extracellular space] + ocdca [extracellular space] <=> H+ [cytosol] + ocdca [cytosol] | several | - | PSLF89_RS03940 | -
rxn05543_c0: oligopeptide-transporting ATPase | H2O [cytosol] + ATP [cytosol] + Ala-His [extracellular space] => ADP [cytosol] + Phosphate [cytosol] + H+ [cytosol] + Ala-His [cytosol] | several | 3.6.3.23, 3.A.1.5.- | (PSLF89_RS12425 and PSLF89_RS12275) or (PSLF89_RS04820 and PSLF89_RS00165 and PSLF89_RS06650 and PSLF89_RS07965 and PSLF89_RS12415) or PSLF89_RS12470 | -
rxn05467_c0: CO2 transporter via diffusion | CO2 [extracellular space] <=> CO2 [cytosol] | several | - | - | -
rxn10474_c0: cobalt transport in/out via permease (no H+) | Co2+ [extracellular space] => Co2+ [cytosol] | several | - | - | -
rxn05315_c0: ZN2t4 | Zn2+ [extracellular space] + H+ [cytosol] + K+ [cytosol] => Zn2+ [cytosol] + H+ [extracellular space] + K+ [extracellular space] | several | - | - | -
rxn05466_c0: Ammonia transport via diffusion | NH3 [extracellular space] => NH3 [cytosol] | several | - | - | -
rxn10481_c0: Copper transport via ABC system | H2O [cytosol] + ATP [cytosol] + Cu2+ [extracellular space] => ADP [cytosol] + Phosphate [cytosol] + Cu2+ [cytosol] + H+ [cytosol] | several | - | PSLF89_RS04280 and PSLF89_RS02495 and PSLF89_RS12460 and PSLF89_RS12565 and PSLF89_RS12560 and PSLF89_RS05770 and PSLF89_RS05300 and PSLF89_RS16475 and PSLF89_RS12465 and PSLF89_RS06615 and PSLF89_RS01460 and PSLF89_RS00270 and PSLF89_RS13640 and PSLF89_RS06145 and PSLF89_RS06800 and PSLF89_RS06140 and PSLF89_RS04265 and PSLF89_RS14555 | -
rxn05528_c0: Copper-transporting ATPase | H2O [cytosol] + ATP [cytosol] + Cu2+ [cytosol] => ADP [cytosol] + Phosphate [cytosol] + Cu2+ [extracellular space] + H+ [cytosol] | several | 3.6.3.-, 3.6.3.4, 3.A.3.-.- | PSLF89_RS04280 and PSLF89_RS12565 and PSLF89_RS12560 and PSLF89_RS06140 and PSLF89_RS05770 and PSLF89_RS05300 and PSLF89_RS16475 and PSLF89_RS12465 and PSLF89_RS06615 and PSLF89_RS01460 and PSLF89_RS00270 and PSLF89_RS06800 and PSLF89_RS13640 and PSLF89_RS06145 and PSLF89_RS12460 and PSLF89_RS02495 and PSLF89_RS04265 and PSLF89_RS14555 | -
rxn10945_c0: EX_pro_L_e | L-Proline [cytosol] <=> L-Proline [extracellular space] | several | - | PSLF89_RS01750 and PSLF89_RS02475 and PSLF89_RS05955 | -
rxn05638_c0: L-proline transport in via proton symport | H+ [extracellular space] + L-Proline [extracellular space] <=> H+ [cytosol] + L-Proline [cytosol] | several | - | PSLF89_RS01750 and PSLF89_RS02475 and PSLF89_RS05955 | -